Cardiolipin Biosynthesis CL(18:1(11Z)/20:1(11Z)/22:0/22:0) (SMP0099692, PW100715)

Organism: Drosophila melanogaster
Category: Metabolite Pathway / Metabolic

Summary:
Cardiolipin (CL) is an important component of the inner mitochondrial membrane where it constitutes about 20% of the total lipid composition. It is essential for the optimal function of numerous enzymes that are involved in mitochondrial energy metabolism (Wikipedia). Cardiolipin biosynthesis occurs mainly in the mitochondria, but there also exists an alternative synthesis route for CDP-diacylglycerol that takes place in the endoplasmic reticulum. This second route may supplement this pathway. All membrane-localized enzymes are coloured dark green in the image. First, dihydroxyacetone phosphate (or glycerone phosphate) from glycolysis is used by the cytosolic enzyme glycerol-3-phosphate dehydrogenase [NAD(+)] to synthesize sn-glycerol 3-phosphate. Second, the mitochondrial outer membrane enzyme glycerol-3-phosphate acyltransferase esterifies an acyl-group to the sn-1 position of sn-glycerol 3-phosphate to form 1-acyl-sn-glycerol 3-phosphate (lysophosphatidic acid or LPA). Third, the enzyme 1-acyl-sn-glycerol-3-phosphate acyltransferase converts LPA into phosphatidic acid (PA or 1,2-diacyl-sn-glycerol 3-phosphate) by esterifying an acyl-group to the sn-2 position of the glycerol backbone. PA is then transferred to the inner mitochondrial membrane to continue cardiolipin synthesis. Fourth, magnesium-dependent phosphatidate cytidylyltransferase catalyzes the conversion of PA into CDP-diacylglycerol. Fifth, CDP-diacylglycerol--glycerol-3-phosphate 3-phosphatidyltransferase synthesizes phosphatidylglycerophosphate (PGP). Sixth, phosphatidylglycerophosphatase and protein-tyrosine phosphatase dephosphorylates PGP to form phosphatidylglycerol (PG). Last, cardiolipin synthase catalyzes the synthesis of cardiolipin by transferring a phosphatidyl group from a second CDP-diacylglycerol to PG. It requires a divalent metal cation cofactor.

Reactions:
1. NADH + Dihydroxyacetone phosphate + Hydrogen Ion => NAD + Glycerol 3-phosphate; enzyme: Glycerol-3-phosphate dehydrogenase [NAD(+)], cytoplasmic (Gpdh)
2. Glycerol 3-phosphate + cis-Vaccenoyl-CoA => Coenzyme A + LPA(18:1(11Z)/0:0); enzyme: BcDNA.GH07066 (mino)
3. Gondoyl-CoA + LPA(18:1(11Z)/0:0) => Coenzyme A + PA(18:1(11Z)/20:1(11Z)); enzyme: 1-acyl-sn-glycerol-3-phosphate acyltransferase (Agpat1)
4. Transport: PA(18:1(11Z)/20:1(11Z)) [Mitochondrial Outer Membrane] => PA(18:1(11Z)/20:1(11Z)) [Mitochondrial Inner Membrane]
5. Cytidine triphosphate + PA(18:1(11Z)/20:1(11Z)) => Pyrophosphate + CDP-DG(18:1(11Z)/20:1(11Z)); enzyme: Phosphatidate cytidylyltransferase (CdsA-RA); EC 2.7.7.41
6. CDP-DG(18:1(11Z)/20:1(11Z)) + Glycerol 3-phosphate => Cytidine monophosphate + PGP(18:1(11Z)/20:1(11Z)); enzyme: CDP-diacylglycerol--glycerol-3-phosphate 3-phosphatidyltransferase (PL D); EC 2.7.8.5
7. Water + PGP(18:1(11Z)/20:1(11Z)) => PG(18:1(11Z)/20:1(11Z)) + Phosphate; enzyme: Phosphatidylglycerophosphatase and protein-tyrosine phosphatase 1 (PTPMT1)
8. PG(18:1(11Z)/20:1(11Z)) + CDP-DG(22:0/22:0) => Cytidine monophosphate + CL(18:1(11Z)/20:1(11Z)/22:0/22:0); enzyme: Probable cardiolipin synthase (CMP-forming) (CLS)

Linked pathways:
Glycolysis via Dihydroxyacetone phosphate

Proteins:
Phosphatidate cytidylyltransferase (CdsA-RA, B6IDT4); BcDNA.GH07066 (mino, Q9Y137); 1-acyl-sn-glycerol-3-phosphate acyltransferase (Agpat1, Q9VYJ4); Glycerol-3-phosphate dehydrogenase [NAD(+)], cytoplasmic (Gpdh, Q9VML0); CDP-diacylglycerol--glycerol-3-phosphate 3-phosphatidyltransferase (PL D, Q9VE36); Phosphatidylglycerophosphatase and protein-tyrosine phosphatase 1 (PTPMT1, Q9VCI6); Probable cardiolipin synthase (CMP-forming) (CLS, Q9VBN4)

Metabolites:
CDP-DG(18:1(11Z)/20:1(11Z)); CDP-DG(22:0/22:0); CL(18:1(11Z)/20:1(11Z)/22:0/22:0); Coenzyme A; Cytidine monophosphate; Cytidine triphosphate; Dihydroxyacetone phosphate; Glycerol 3-phosphate; Gondoyl-CoA; Hydrogen Ion; LPA(18:1(11Z)/0:0); NAD; NADH; PA(18:1(11Z)/20:1(11Z)); PG(18:1(11Z)/20:1(11Z)); PGP(18:1(11Z)/20:1(11Z)); Phosphate; Pyrophosphate; Water; cis-Vaccenoyl-CoA

References:
PMID 21676256, PMID 22409430, PMID 21985965, PMID 10731132, PMID 12537568, PMID 12537572